Pathway: Pentose phosphate pathway - Salmonella enterica subsp. enterica serovar Heidelberg 41578
KEGG pathway seeh00030
Organism: Salmonella enterica subsp. enterica serovar Heidelberg 41578 (Prokaryotes > Bacteria > Enterobacteria > Salmonella)
The steps and any description are KEGG's general ones. This genome's genes are matched to them by orthology.
Class: Metabolism > Carbohydrate metabolism

The pentose phosphate pathway is a process of glucose turnover that produces NADPH as reducing equivalents and pentoses as essential parts of nucleotides. There are two different phases in the pathway. One is irreversible oxidative phase in which glucose-6P is converted to ribulose-5P by oxidative decarboxylation, and NADPH is generated. The other is reversible non-oxidative phase in which phosphorylated sugars are interconverted to generate xylulose-5P, ribulose-5P, and ribose-5P. Phosphoribosyl pyrophosphate (PRPP) formed from ribose-5P is an activated compound used in the biosynthesis of histidine and purine/pyrimidine nucleotides. This pathway map also shows the Entner-Doudoroff pathway where 6-P-gluconate is dehydrated and then cleaved into pyruvate and glyceraldehyde-3P.

Pentose phosphate pathway (Pentose phosphate cycle) (module M00004, complete in this genome):
(1) beta-D-Glucose 6-phosphate => D-Glucono-1,5-lactone 6-phosphate. beta-D-Glucose 6-phosphate + NADP+ <=> D-Glucono-1,5-lactone 6-phosphate + NADPH + H+ (R02736, EC 1.1.1.363, 1.1.1.49). Catalysed by glucose-6-phosphate 1-dehydrogenase: SEEH1578_18740. Alternatively: beta-D-Glucose 6-phosphate + NAD+ <=> D-Glucono-1,5-lactone 6-phosphate + NADH + H+ (R10907, EC 1.1.1.363). Catalysed by glucose-6-phosphate 1-dehydrogenase: SEEH1578_18740.
(2) D-Glucono-1,5-lactone 6-phosphate => 6-Phospho-D-gluconate. D-Glucono-1,5-lactone 6-phosphate + H2O <=> 6-Phospho-D-gluconate (R02035, EC 3.1.1.31). Catalysed by 6-phosphogluconolactonase: SEEH1578_13315.
(3) 6-Phospho-D-gluconate => D-Ribulose 5-phosphate. 6-Phospho-D-gluconate + NADP+ <=> D-Ribulose 5-phosphate + CO2 + NADPH + H+ (R01528, EC 1.1.1.44). Catalysed by 6-phosphogluconate dehydrogenase: SEEH1578_19685. Alternatively: 6-Phospho-D-gluconate + NAD+ <=> D-Ribulose 5-phosphate + CO2 + NADH + H+ (R10221, EC 1.1.1.343). Catalysed by 6-phosphogluconate dehydrogenase: SEEH1578_19685.
(4) D-Ribulose 5-phosphate <=> D-Xylulose 5-phosphate (R01529, EC 5.1.3.1). Catalysed by ribulose-phosphate 3-epimerase: SEEH1578_01235, SEEH1578_03495, SEEH1578_06665.
(5) From the product of step 3: D-Ribulose 5-phosphate <=> D-Ribose 5-phosphate. D-Ribose 5-phosphate <=> D-Ribulose 5-phosphate (R01056, EC 5.3.1.6). Catalysed by ribose 5-phosphate isomerase A: SEEH1578_01435; ribose 5-phosphate isomerase B: SEEH1578_01260.
(6) D-Ribose 5-phosphate + D-Xylulose 5-phosphate <=> Sedoheptulose 7-phosphate + D-Glyceraldehyde 3-phosphate. Sedoheptulose 7-phosphate + D-Glyceraldehyde 3-phosphate <=> D-Ribose 5-phosphate + D-Xylulose 5-phosphate (R01641, EC 2.2.1.1). Catalysed by transketolase: SEEH1578_01500, SEEH1578_20970, SEEH1578_20975, SEEH1578_21685.
(7) Sedoheptulose 7-phosphate + D-Glyceraldehyde 3-phosphate <=> D-Erythrose 4-phosphate + D-Fructose 6-phosphate (R08575, EC 2.2.1.2). Catalysed by transaldolase: SEEH1578_09065, SEEH1578_21680.
(8) D-Erythrose 4-phosphate + D-Xylulose 5-phosphate <=> D-Fructose 6-phosphate + D-Glyceraldehyde 3-phosphate. D-Fructose 6-phosphate + D-Glyceraldehyde 3-phosphate <=> D-Erythrose 4-phosphate + D-Xylulose 5-phosphate (R01067, EC 2.2.1.1). Catalysed by transketolase: SEEH1578_01500, SEEH1578_20970, SEEH1578_20975, SEEH1578_21685.
(9) D-Fructose 6-phosphate <=> alpha-D-Glucose 6-phosphate. alpha-D-Glucose 6-phosphate <=> D-Fructose 6-phosphate (R13199, EC 5.3.1.9). Catalysed by glucose-6-phosphate isomerase: pgi (SEEH1578_07275); glucose-6-phosphate isomerase, archaeal: SEEH1578_22585.
(10) alpha-D-Glucose 6-phosphate <=> beta-D-Glucose 6-phosphate (R02739, EC 5.3.1.9). Catalysed by glucose-6-phosphate isomerase: pgi; glucose-6-phosphate isomerase, archaeal: SEEH1578_22585.

Formaldehyde assimilation, ribulose monophosphate pathway (module M00345, complete in this genome):
(1) D-Ribulose 5-phosphate + Formaldehyde <=> D-arabino-Hex-3-ulose 6-phosphate (R05338, EC 4.1.2.43). Catalysed by 3-hexulose-6-phosphate synthase: SEEH1578_22575.
(2) D-arabino-Hex-3-ulose 6-phosphate <=> D-Fructose 6-phosphate (R05339, EC 5.3.1.27). Catalysed by 6-phospho-3-hexuloisomerase: SEEH1578_01225, SEEH1578_22580.
(3) D-Fructose 6-phosphate => D-Fructose 1,6-bisphosphate. ATP + D-Fructose 6-phosphate <=> ADP + D-Fructose 1,6-bisphosphate (R00756, EC 2.7.1.11). Catalysed by 6-phosphofructokinase 2: SEEH1578_15860.
(4) D-Fructose 1,6-bisphosphate <=> D-Glyceraldehyde 3-phosphate. D-Fructose 1,6-bisphosphate <=> Glycerone phosphate + D-Glyceraldehyde 3-phosphate (R01068, EC 4.1.2.13). Catalysed by fructose-bisphosphate aldolase, class II: SEEH1578_01460; fructose-bisphosphate aldolase, class I: SEEH1578_19975.

Entner-Doudoroff pathway, glucose-6P => glyceraldehyde-3P + pyruvate (module M00008, complete in this genome):
(1) beta-D-Glucose 6-phosphate => D-Glucono-1,5-lactone 6-phosphate. Reaction R02736 (SEEH1578_18740), as in step 1 of module M00004.
(2) D-Glucono-1,5-lactone 6-phosphate => 6-Phospho-D-gluconate. Reaction R02035 (SEEH1578_13315), as in step 2 of module M00004.
(3) 6-Phospho-D-gluconate => 2-Dehydro-3-deoxy-6-phospho-D-gluconate. 6-Phospho-D-gluconate <=> 2-Dehydro-3-deoxy-6-phospho-D-gluconate + H2O (R02036, EC 4.2.1.12). Catalysed by phosphogluconate dehydratase: SEEH1578_18735.
(4) 2-Dehydro-3-deoxy-6-phospho-D-gluconate <=> D-Glyceraldehyde 3-phosphate + Pyruvate (R05605, EC 4.1.2.14). Catalysed by 2-dehydro-3-deoxyphosphogluconate aldolase / (4S)-4-hydroxy-2-oxoglutarate aldolase: SEEH1578_18730; 2-dehydro-3-deoxy-phosphogluconate aldolase: SEEH1578_04985.

Further reactions:
* D-Ribose 5-phosphate <=> 5-Phospho-alpha-D-ribose 1-diphosphate. ATP + D-Ribose 5-phosphate <=> AMP + 5-Phospho-alpha-D-ribose 1-diphosphate (R01049, EC 2.7.6.1). Catalysed by ribose-phosphate pyrophosphokinase: SEEH1578_18160.
* 2-Dehydro-3-deoxy-D-gluconate => 2-Dehydro-3-deoxy-6-phospho-D-gluconate. ATP + 2-Dehydro-3-deoxy-D-gluconate <=> ADP + 2-Dehydro-3-deoxy-6-phospho-D-gluconate (R01541, EC 2.7.1.45). Catalysed by 2-dehydro-3-deoxygluconokinase: SEEH1578_04140.
* D-Fructose 1,6-bisphosphate => D-Fructose 6-phosphate. D-Fructose 1,6-bisphosphate + H2O <=> D-Fructose 6-phosphate + Orthophosphate (R00762, EC 3.1.3.11). Catalysed by fructose-1,6-bisphosphatase II: glpX (SEEH1578_06690); fructose-1,6-bisphosphatase I: SEEH1578_08240.
* alpha-D-Glucose 6-phosphate <=> beta-D-Fructose 6-phosphate (R02740, EC 5.3.1.9). Catalysed by glucose-6-phosphate isomerase: pgi; glucose-6-phosphate isomerase, archaeal: SEEH1578_22585.
* D-Gluconic acid => 6-Phospho-D-gluconate. ATP + D-Gluconic acid <=> ADP + 6-Phospho-D-gluconate (R01737, EC 2.7.1.12). Catalysed by gluconokinase: gntK (SEEH1578_03790), idnK (SEEH1578_08490).
* D-Gluconic acid <=> 2-Keto-D-gluconic acid. D-Gluconic acid + NADP+ <=> 2-Keto-D-gluconic acid + NADPH + H+ (R01739, EC 1.1.1.215). Catalysed by glyoxylate/hydroxypyruvate/2-ketogluconate reductase: SEEH1578_04315.
* D-Ribose <=> D-Ribose 5-phosphate. ATP + D-Ribose <=> ADP + D-Ribose 5-phosphate (R01051, EC 2.7.1.15). Catalysed by ribokinase: SEEH1578_05115, SEEH1578_05580.
* alpha-D-Ribose 1-phosphate <=> D-Ribose 5-phosphate (R01057, EC 5.4.2.2, 5.4.2.7). Catalysed by phosphoglucomutase: SEEH1578_12890; phosphopentomutase: SEEH1578_08885.
* 2-Deoxy-D-ribose 1-phosphate <=> 2-Deoxy-D-ribose 5-phosphate (R02749, EC 5.4.2.7). Catalysed by phosphopentomutase: SEEH1578_08885.
* 2-Deoxy-D-ribose 5-phosphate <=> D-Glyceraldehyde 3-phosphate. 2-Deoxy-D-ribose 5-phosphate <=> D-Glyceraldehyde 3-phosphate + Acetaldehyde (R01066, EC 4.1.2.4). Catalysed by deoxyribose-phosphate aldolase: SEEH1578_08875.
* Deoxyribose <=> 2-Deoxy-D-ribose 5-phosphate. 2-Deoxy-D-ribose 5-phosphate + ADP <=> Deoxyribose + ATP (R02750, EC 2.7.1.15). Catalysed by ribokinase: SEEH1578_05115, SEEH1578_05580.
* D-Glucose => D-Glucono-1,5-lactone. D-Glucose + Ubiquinone <=> D-Glucono-1,5-lactone + Ubiquinol (R06620, EC 1.1.5.2). Catalysed by quinoprotein glucose dehydrogenase: SEEH1578_09925.
* 2-Amino-2-deoxy-D-gluconate => D-Glucosaminate-6-phosphate. 2-Amino-2-deoxy-D-gluconate + Protein N(pi)-phospho-L-histidine <=> D-Glucosaminate-6-phosphate + Protein histidine (R10407, EC 2.7.1.203). Catalysed by D-glucosaminate PTS system EIIA component: SEEH1578_05010; D-glucosaminate PTS system EIIB component: SEEH1578_05005; D-glucosaminate PTS system EIIC component: SEEH1578_05000; D-glucosaminate PTS system EIID component: SEEH1578_04995.
* D-Glucosaminate-6-phosphate => 2-Dehydro-3-deoxy-6-phospho-D-gluconate. D-Glucosaminate-6-phosphate <=> 2-Dehydro-3-deoxy-6-phospho-D-gluconate + Ammonia (R10408, EC 4.3.1.29). Catalysed by D-glucosaminate-6-phosphate ammonia-lyase: SEEH1578_04990.

Modules complete in this genome:
* Glucuronate degradation, glucuronate => pyruvate + glyceraldehyde-3P (M00061)
* Formaldehyde assimilation, ribulose monophosphate pathway (M00345)
* Pentose phosphate pathway (Pentose phosphate cycle) (M00004)
* PRPP biosynthesis, ribose-5P => PRPP (M00005)
* Pentose phosphate pathway, oxidative phase, glucose-6P => ribulose-5P (M00006)
* Pentose phosphate pathway, non-oxidative phase, fructose-6P => ribose-5P (M00007)
* Entner-Doudoroff pathway, glucose-6P => glyceraldehyde-3P + pyruvate (M00008)
* Pentose phosphate pathway, archaea, fructose-6P => ribose-5P (M00580)
